One subsystem of SRR9274844.asm1 (Gibbons-Lab/2021_microbiome_course_data), a genome-scale metabolic model of an organism or community that the file does not name: 163 reactions and 50 genes (part 1 of 2).
The model file names no subsystems; reactions are grouped by the subsystem or pathway that their identifiers have in BiGG, VMH, KEGG or MetaCyc, so a group may be only a fragment of its pathway.

1. 2 acyl acyl carrier protein glycerophospho glycerol acyltransferase  n C160
   2-Acyl-sn-glycero-3-phosphoglycerol (n-C16:1) + Cis-hexadec-9-enoyl-[acyl-carrier protein] (n-C16:1) → Acyl carrier protein + Phosphatidylglycerol (dihexadec-9-enoyl, n-C16:1)  (cytosol)
   Genes: k141_58_10

2. 2 acyl acyl carrier protein glycerophospho glycerol acyltransferase  n C160
   2-Acyl-sn-glycero-3-phosphoethanolamine (n-C16:1) + Cis-hexadec-9-enoyl-[acyl-carrier protein] (n-C16:1) → Acyl carrier protein + Phosphatidylethanolamine (dihexadec-9enoyl, n-C16:1)  (cytosol)
   Genes: k141_58_10

3. 2-acyl-glycerophospho-ethanolamine acyltransferase (n-C14:0)
   2-Acyl-sn-glycero-3-phosphoethanolamine (n-C14:0) + ATP + Tetradecanoate (n-C14:0) → AMP + Phosphatidylethanolamine (ditetradecanoyl, n-C14:0) + Diphosphate  (cytosol)
   Genes: k141_1156_27 or k141_58_9
   MetaNetX MNXR94758

4. 2-acyl-glycerophospho-ethanolamine acyltransferase (n-C16:0), EC 2.3.1.40
   2-Acyl-sn-glycero-3-phosphoethanolamine (n-C16:0) + ATP + Hexadecanoate (n-C16:0) → AMP + Phosphatidylethanolamine (dihexadecanoyl, n-C16:0) + Diphosphate  (cytosol)
   Genes: k141_1156_27 or k141_58_9
   MetaNetX MNXR94760

5. 2-acyl-glycerophospho-ethanolamine acyltransferase (n-C18:0), EC 2.3.1.40
   2-Acyl-sn-glycero-3-phosphoethanolamine (n-C18:0) + ATP + Octadecanoate (n-C18:0) → AMP + Phosphatidylethanolamine (dioctadecanoyl, n-C18:0) + Diphosphate  (cytosol)
   Genes: k141_1156_27 or k141_58_9
   MetaNetX MNXR94762

6. 2-acyl-glycerophospho-ethanolamine acyltransferase (n-C18:1)
   2-Acyl-sn-glycero-3-phosphoethanolamine (n-C18:1) + ATP + Octadecenoate (n-C18:1) → AMP + Phosphatidylethanolamine (dioctadec-11-enoyl, n-C18:1) + Diphosphate  (cytosol)
   Genes: k141_1156_27 or k141_58_9
   MetaNetX MNXR94763

7. 2-acyl-glycerophospho-glycerol acyltransferase (n-C14:0)
   2-Acyl-sn-glycero-3-phosphoglycerol (n-C14:0) + ATP + Tetradecanoate (n-C14:0) → AMP + Phosphatidylglycerol (ditetradecanoyl, n-C14:0) + Diphosphate  (cytosol)
   Genes: k141_1156_27 or k141_58_9
   MetaNetX MNXR94772

8. 2-acyl-glycerophospho-glycerol acyltransferase (n-C16:0)
   2-Acyl-sn-glycero-3-phosphoglycerol (n-C16:0) + ATP + Hexadecanoate (n-C16:0) → AMP + Phosphatidylglycerol (dihexadecanoyl, n-C16:0) + Diphosphate  (cytosol)
   Genes: k141_1156_27 or k141_58_9
   MetaNetX MNXR94774

9. Cardiolipin synthase (n-C16:0)
   2 Phosphatidylglycerol (dihexadecanoyl, n-C16:0) ⇌ Cardiolipin (tetrahexadecanoyl, n-C16:0) + Glycerol  (cytosol)
   Genes: k141_1469_58 or k141_245_43
   MetaNetX MNXR96784

10. 2-acyl-glycerophospho-glycerol acyltransferase (n-C18:0)
   2-Acyl-sn-glycero-3-phosphoglycerol (n-C18:0) + ATP + Octadecanoate (n-C18:0) → AMP + Phosphatidylglycerol (dioctadecanoyl, n-C18:0) + Diphosphate  (cytosol)
   Genes: k141_1156_27 or k141_58_9
   MetaNetX MNXR94776

11. 2-acyl-glycerophospho-glycerol acyltransferase (n-C18:1)
   2-Acyl-sn-glycero-3-phosphoglycerol (n-C18:1) + ATP + Octadecenoate (n-C18:1) → AMP + Phosphatidylglycerol (dioctadec-11-enoyl, n-C18:1) + Diphosphate  (cytosol)
   Genes: k141_1156_27 or k141_58_9
   MetaNetX MNXR94777

12. Acyl-(acyl carrier protein):phosphate acyltransferase (C12:0)
   Dodecanoyl-ACP (n-C12:0ACP) + H+ + Phosphate → Acyl carrier protein + Dodecanoly-phosphate (n-C12:0)  (cytosol)
   Genes: k141_314_96 or (k141_455_52 and k141_455_56)
   MetaNetX MNXR95395

13. Acyl-phosphate:glycerol-3-phosphate acyltransferase (C12:0)
   Dodecanoly-phosphate (n-C12:0) + Glycerol 3-phosphate → 1-dodecanoyl-sn-glycerol 3-phosphate + H+ + Phosphate  (cytosol)
   Genes: k141_1216_21
   MetaNetX MNXR95869

14. 1-tetradecanoyl-sn-glycerol 3-phosphate O-acyltransferase (n-C12:0), EC 2.3.1.51
   1-dodecanoyl-sn-glycerol 3-phosphate + Dodecanoyl-ACP (n-C12:0ACP) → Acyl carrier protein + 1,2-didodecanoyl-sn-glycerol 3-phosphate  (cytosol)
   Genes: k141_314_164 or k141_460_2
   MetaNetX MNXR95558

15. CDP-diacylglycerol synthetase (n-C12:0), EC 2.7.7.41
   CTP + H+ + 1,2-didodecanoyl-sn-glycerol 3-phosphate → CDP-1,2-didodecanoylglycerol + Diphosphate  (cytosol)
   Genes: k141_1357_50 or k141_499_31 or k141_804_33
   MetaNetX MNXR97154

16. CDP-Diacylglycerol pyrophostatase (n-C12:0), EC 3.6.1.26
   CDP-1,2-didodecanoylglycerol + H2O → CMP + 2 H+ + 1,2-didodecanoyl-sn-glycerol 3-phosphate  (cytosol)
   Genes: k141_678_20
   MetaNetX MNXR96500

17. Phosphatidate phosphatase (n-C12:0)
   H2O + 1,2-didodecanoyl-sn-glycerol 3-phosphate → 1,2-Diacyl-sn-glycerol (didodecanoyl, n-C12:0) + Phosphate  (cytosol)
   Genes: k141_1579_28
   MetaNetX MNXR102347

18. Diacylglycerol kinase (n-C12:0)
   1,2-Diacyl-sn-glycerol (didodecanoyl, n-C12:0) + ATP → ADP + H+ + 1,2-didodecanoyl-sn-glycerol 3-phosphate  (cytosol)
   Genes: k141_1017_115 or k141_227_3
   MetaNetX MNXR97091

19. Phosphatidylglycerol synthase (n-C12:0), EC 2.7.8.5
   CDP-1,2-didodecanoylglycerol + Glycerol 3-phosphate → CMP + H+ + Phosphatidylglycerophosphate (didodecanoyl, n-C12:0)  (cytosol)
   Genes: k141_1017_89 or k141_1696_115
   MetaNetX MNXR102589

20. Phosphatidylglycerol phosphate phosphatase (n-C14:0), EC 3.1.3.27
   H2O + Phosphatidylglycerophosphate (didodecanoyl, n-C12:0) → Phosphatidylglycerol (didodecanoyl, n-C12:0) + Phosphate  (cytosol)
   Genes: k141_1579_28 or k141_1770_29
   MetaNetX MNXR102560

21. Phosphatidylserine syntase (n-C12:0), EC 2.7.8.8
   CDP-1,2-didodecanoylglycerol + L-Serine → CMP + H+ + Phosphatidylserine (didodecanoyl, n-C12:0)  (cytosol)
   Genes: k141_1380_66 or k141_966_201
   MetaNetX MNXR103266

22. Phosphatidylserine decarboxylase (n-C12:0), EC 4.1.1.65
   H+ + Phosphatidylserine (didodecanoyl, n-C12:0) → CO2 + Phosphatidylethanolamine (didodecanoyl, n-C12:0)  (cytosol)
   Genes: k141_116_42 or k141_966_202
   MetaNetX MNXR103229

23. Acylphosphatase (C12:0)
   Dodecanoly-phosphate (n-C12:0) + H2O → Dodecanoate (n-C12:0) + 2 H+ + Phosphate  (cytosol)
   Genes: k141_500_70
   MetaNetX MNXR95876

24. 2-acyl-glycerophospho-ethanolamine acyltransferase (n-C12:0)
   2-Acyl-sn-glycero-3-phosphoethanolamine (n-C12:0) + ATP + Dodecanoate (n-C12:0) → AMP + Phosphatidylethanolamine (didodecanoyl, n-C12:0) + Diphosphate  (cytosol)
   Genes: k141_1156_27 or k141_58_9
   MetaNetX MNXR94757

25. 2-acyl-glycerophospho-glycerol acyltransferase (n-C12:0)
   2-Acyl-sn-glycero-3-phosphoglycerol (n-C12:0) + ATP + Dodecanoate (n-C12:0) → AMP + Phosphatidylglycerol (didodecanoyl, n-C12:0) + Diphosphate  (cytosol)
   Genes: k141_1156_27 or k141_58_9
   MetaNetX MNXR94771

26. Acyl-(acyl carrier protein):phosphate acyltransferase (C14:1)
   H+ + Phosphate + Cis-tetradec-7-enoyl-[acyl-carrier protein] (n-C14:1) → Acyl carrier protein + Tetradecanoyl-phosphate (n-C14:1)  (cytosol)
   Genes: k141_314_96 or (k141_455_52 and k141_455_56)
   MetaNetX MNXR95397

27. Acyl-phosphate:glycerol-3-phosphate acyltransferase (C14:1)
   Glycerol 3-phosphate + Tetradecanoyl-phosphate (n-C14:1) → 1-tetradec-7-enoyl-sn-glycerol 3-phosphate + H+ + Phosphate  (cytosol)
   Genes: k141_1216_21
   MetaNetX MNXR95871

28. 1-tetradec-7-enoyl-sn-glycerol 3-phosphate O-acyltransferase (n-C14:1), EC 2.3.1.51
   1-tetradec-7-enoyl-sn-glycerol 3-phosphate + Cis-tetradec-7-enoyl-[acyl-carrier protein] (n-C14:1) → Acyl carrier protein + 1,2-ditetradec-7-enoyl-sn-glycerol 3-phosphate  (cytosol)
   Genes: k141_314_164 or k141_460_2
   MetaNetX MNXR95560

29. CDP-diacylglycerol synthetase (n-C14:1), EC 2.7.7.41
   CTP + H+ + 1,2-ditetradec-7-enoyl-sn-glycerol 3-phosphate → CDP-1,2-ditetradec-7-enoylglycerol + Diphosphate  (cytosol)
   Genes: k141_1357_50 or k141_499_31 or k141_804_33
   MetaNetX MNXR97156

30. CDP-Diacylglycerol pyrophostatase (n-C14:1), EC 3.6.1.26
   CDP-1,2-ditetradec-7-enoylglycerol + H2O → CMP + 2 H+ + 1,2-ditetradec-7-enoyl-sn-glycerol 3-phosphate  (cytosol)
   Genes: k141_678_20
   MetaNetX MNXR96502

31. Phosphatidate phosphatase (n-C14:1)
   H2O + 1,2-ditetradec-7-enoyl-sn-glycerol 3-phosphate → 1,2-Diacyl-sn-glycerol (ditetradec-7-enoyl, n-C14:1) + Phosphate  (cytosol)
   Genes: k141_1579_28
   MetaNetX MNXR102349

32. Diacylglycerol kinase (n-C14:1)
   1,2-Diacyl-sn-glycerol (ditetradec-7-enoyl, n-C14:1) + ATP → ADP + H+ + 1,2-ditetradec-7-enoyl-sn-glycerol 3-phosphate  (cytosol)
   Genes: k141_1017_115 or k141_227_3
   MetaNetX MNXR97093

33. Phosphatidylglycerol synthase (n-C14:1)
   CDP-1,2-ditetradec-7-enoylglycerol + Glycerol 3-phosphate → CMP + H+ + Phosphatidylglycerophosphate (ditetradec-7-enoyl, n-C14:1)  (cytosol)
   Genes: k141_1017_89 or k141_1696_115
   MetaNetX MNXR102591

34. Phosphatidylglycerol phosphate phosphatase (n-C14:1)
   H2O + Phosphatidylglycerophosphate (ditetradec-7-enoyl, n-C14:1) → Phosphatidylglycerol (ditetradec-7-enoyl, n-C14:1) + Phosphate  (cytosol)
   Genes: k141_1579_28 or k141_1770_29
   MetaNetX MNXR102562

35. Phosphatidylserine syntase (n-C14:1)
   CDP-1,2-ditetradec-7-enoylglycerol + L-Serine → CMP + H+ + Phosphatidylserine (ditetradec-7-enoyl, n-C14:1)  (cytosol)
   Genes: k141_1380_66
   MetaNetX MNXR103268

36. Phosphatidylserine decarboxylase (n-C14:1)
   H+ + Phosphatidylserine (ditetradec-7-enoyl, n-C14:1) → CO2 + Phosphatidylethanolamine (ditetradec-7-enoyl, n-C14:1)  (cytosol)
   Genes: k141_116_42 or k141_966_202
   MetaNetX MNXR103231

37. Acylphosphatase (C14:1)
   H2O + Tetradecanoyl-phosphate (n-C14:1) → 2 H+ + Phosphate + Tetradecenoate (n-C14:1)  (cytosol)
   Genes: k141_500_70
   MetaNetX MNXR95878

38. 2-acyl-glycerophospho-ethanolamine acyltransferase (n-C14:1)
   2-Acyl-sn-glycero-3-phosphoethanolamine (n-C14:1) + ATP + Tetradecenoate (n-C14:1) → AMP + Phosphatidylethanolamine (ditetradec-7-enoyl, n-C14:1) + Diphosphate  (cytosol)
   Genes: k141_1156_27 or k141_58_9
   MetaNetX MNXR94759

39. 2-acyl-glycerophospho-glycerol acyltransferase (n-C14:1)
   2-Acyl-sn-glycero-3-phosphoglycerol (n-C14:1) + ATP + Tetradecenoate (n-C14:1) → AMP + Phosphatidylglycerol (ditetradec-7-enoyl, n-C14:1) + Diphosphate  (cytosol)
   Genes: k141_1156_27 or k141_58_9
   MetaNetX MNXR94773

40. Acyl-(acyl carrier protein):phosphate acyltransferase (C16:1)
   H+ + Cis-hexadec-9-enoyl-[acyl-carrier protein] (n-C16:1) + Phosphate → Acyl carrier protein + Hexadecanoyl-phosphate (n-C16:1)  (cytosol)
   Genes: k141_314_96 or (k141_455_52 and k141_455_56)
   MetaNetX MNXR95399

41. Acyl-phosphate:glycerol-3-phosphate acyltransferase (C16:1)
   Glycerol 3-phosphate + Hexadecanoyl-phosphate (n-C16:1) → 1-hexadec-9-enoyl-sn-glycerol 3-phosphate + H+ + Phosphate  (cytosol)
   Genes: k141_1216_21
   MetaNetX MNXR95873

42. 1-hexadec-7-enoyl-sn-glycerol 3-phosphate O-acyltransferase (n-C16:1), EC 2.3.1.51
   1-hexadec-9-enoyl-sn-glycerol 3-phosphate + Cis-hexadec-9-enoyl-[acyl-carrier protein] (n-C16:1) → Acyl carrier protein + 1,2-dihexadec-9-enoyl-sn-glycerol 3-phosphate  (cytosol)
   Genes: k141_314_164 or k141_460_2
   MetaNetX MNXR95564

43. CDP-diacylglycerol synthetase (n-C16:1), EC 2.7.7.41
   CTP + H+ + 1,2-dihexadec-9-enoyl-sn-glycerol 3-phosphate → CDP-1,2-dihexadec-9-enoylglycerol + Diphosphate  (cytosol)
   Genes: k141_1357_50 or k141_499_31 or k141_804_33
   MetaNetX MNXR97159

44. CDP-Diacylglycerol pyrophostatase (n-C16:1), EC 3.6.1.26
   CDP-1,2-dihexadec-9-enoylglycerol + H2O → CMP + 2 H+ + 1,2-dihexadec-9-enoyl-sn-glycerol 3-phosphate  (cytosol)
   Genes: k141_678_20
   MetaNetX MNXR96505

45. Phosphatidate phosphatase (n-C16:1)
   H2O + 1,2-dihexadec-9-enoyl-sn-glycerol 3-phosphate → 1,2-Diacyl-sn-glycerol (dihexadec-9-enoyl, n-C16:1) + Phosphate  (cytosol)
   Genes: k141_1579_28
   MetaNetX MNXR102353

46. Diacylglycerol kinase (n-C16:1)
   1,2-Diacyl-sn-glycerol (dihexadec-9-enoyl, n-C16:1) + ATP → ADP + H+ + 1,2-dihexadec-9-enoyl-sn-glycerol 3-phosphate  (cytosol)
   Genes: k141_1017_115 or k141_227_3
   MetaNetX MNXR97097

47. Phosphatidylglycerol synthase (n-C16:1), EC 2.7.8.5
   CDP-1,2-dihexadec-9-enoylglycerol + Glycerol 3-phosphate → CMP + H+ + Phosphatidylglycerophosphate (dihexadec-9-enoyl, n-C16:1)  (cytosol)
   Genes: k141_1017_89 or k141_1696_115
   MetaNetX MNXR102594

48. Phosphatidylglycerol phosphate phosphatase (n-C16:1), EC 3.1.3.27
   H2O + Phosphatidylglycerophosphate (dihexadec-9-enoyl, n-C16:1) → Phosphatidylglycerol (dihexadec-9-enoyl, n-C16:1) + Phosphate  (cytosol)
   Genes: k141_1579_28 or k141_1770_29
   MetaNetX MNXR102565

49. Phosphatidylserine syntase (n-C16:1), EC 2.7.8.8
   CDP-1,2-dihexadec-9-enoylglycerol + L-Serine → CMP + H+ + Phosphatidylserine (dihexadec-9-enoyl, n-C16:1)  (cytosol)
   Genes: k141_1380_66 or k141_966_201
   MetaNetX MNXR103270

50. Phosphatidylserine decarboxylase (n-C16:1), EC 4.1.1.65
   H+ + Phosphatidylserine (dihexadec-9-enoyl, n-C16:1) → CO2 + Phosphatidylethanolamine (dihexadec-9enoyl, n-C16:1)  (cytosol)
   Genes: k141_116_42 or k141_966_202
   MetaNetX MNXR103233

51. Acylphosphatase (C16:1)
   H2O + Hexadecanoyl-phosphate (n-C16:1) → 2 H+ + Hexadecenoate (n-C16:1) + Phosphate  (cytosol)
   Genes: k141_500_70
   MetaNetX MNXR95880

52. 2-acyl-glycerophospho-ethanolamine acyltransferase (n-C16:1)
   2-Acyl-sn-glycero-3-phosphoethanolamine (n-C16:1) + ATP + Hexadecenoate (n-C16:1) → AMP + Phosphatidylethanolamine (dihexadec-9enoyl, n-C16:1) + Diphosphate  (cytosol)
   Genes: k141_1156_27 or k141_58_9
   MetaNetX MNXR94761

53. 2-acyl-glycerophospho-glycerol acyltransferase (n-C16:1)
   2-Acyl-sn-glycero-3-phosphoglycerol (n-C16:1) + ATP + Hexadecenoate (n-C16:1) → AMP + Phosphatidylglycerol (dihexadec-9-enoyl, n-C16:1) + Diphosphate  (cytosol)
   Genes: k141_1156_27 or k141_58_9
   MetaNetX MNXR94775

54. Aldose reductase (acetol)
   Acetol cytosol + H+ + NADH → (R)-Propane-1,2-diol + NAD+  (cytosol)
   Genes: k141_678_51
   MetaNetX MNXR95790

55. Glycerophosphodiester phosphodiesterase (Glycerophosphocholine), EC 3.1.4.2, 3.1.4.46
   Sn-Glycero-3-phosphocholine + H2O → Choline + Glycerol 3-phosphate + H+  (cytosol)
   Genes: k141_1606_36 or k141_245_88 or k141_248_53 or k141_300_75
   Rhea 16061, 16062; KEGG R01030; MetaNetX MNXR100410

56. Glycerol-3-phosphate acyltransferase (C12:0), EC 2.3.1.15
   Dodecanoyl-ACP (n-C12:0ACP) + Glycerol 3-phosphate → 1-dodecanoyl-sn-glycerol 3-phosphate + Acyl carrier protein  (cytosol)
   Genes: k141_227_4 or k141_314_96 or (k141_227_4 and k141_455_52)
   MetaNetX MNXR99854

57. Glycerol-3-phosphate acyltransferase (C14:1), EC 2.3.1.15
   Glycerol 3-phosphate + Cis-tetradec-7-enoyl-[acyl-carrier protein] (n-C14:1) → 1-tetradec-7-enoyl-sn-glycerol 3-phosphate + Acyl carrier protein  (cytosol)
   Genes: k141_227_4 or (k141_227_4 and k141_455_52)
   MetaNetX MNXR99856

58. Glycerol-3-phosphate acyltransferase (C16:1), EC 2.3.1.15
   Glycerol 3-phosphate + Cis-hexadec-9-enoyl-[acyl-carrier protein] (n-C16:1) → 1-hexadec-9-enoyl-sn-glycerol 3-phosphate + Acyl carrier protein  (cytosol)
   Genes: k141_1504_2 or k141_227_4 or k141_314_96 or (k141_227_4 and k141_455_52)
   MetaNetX MNXR99859

59. Glycerol 3 phosphate dehydrogenase  NAD, EC 1.1.1.8, 1.1.1.94
   Dihydroxyacetone phosphate + H+ + NADH ⇌ Glycerol 3-phosphate + NAD+  (cytosol)
   Genes: k141_314_139 or k141_43_14 or k141_565_8 or k141_77_50
   Rhea 11092, 11093; KEGG R00842; MetaNetX MNXR99876

60. Glycerol 3 phosphate dehydrogenase  menaquinone 7
   Glycerol 3-phosphate + Menaquinone 7 → Dihydroxyacetone phosphate + Menaquinol 7  (cytosol)
   Genes: k141_300_99
   MetaNetX MNXR99879

61. Phosphatidylglycerol synthase (n-C14:0)
   CDP-1,2-ditetradecanoylglycerol + Glycerol 3-phosphate → CMP + H+ + Phosphatidylglycerophosphate (ditetradecanoyl, n-C14:0)  (cytosol)
   Genes: k141_1017_89 or k141_1696_115
   MetaNetX MNXR102590

62. Phosphatidylglycerol phosphate phosphatase (n-C14:0)
   H2O + Phosphatidylglycerophosphate (ditetradecanoyl, n-C14:0) → Phosphatidylglycerol (ditetradecanoyl, n-C14:0) + Phosphate  (cytosol)
   Genes: k141_1579_28 or k141_1770_29
   MetaNetX MNXR102561

63. Phosphatidylglycerol synthase (n-C16:0), EC 2.7.8.5
   CDP-1,2-dihexadecanoylglycerol + Glycerol 3-phosphate → CMP + H+ + Phosphatidylglycerophosphate (dihexadecanoyl, n-C16:0)  (cytosol)
   Genes: k141_1017_89 or k141_1696_115
   MetaNetX MNXR102592

64. Phosphatidylglycerol phosphate phosphatase (n-C16:0), EC 3.1.3.27
   H2O + Phosphatidylglycerophosphate (dihexadecanoyl, n-C16:0) → Phosphatidylglycerol (dihexadecanoyl, n-C16:0) + Phosphate  (cytosol)
   Genes: k141_1579_28 or k141_1770_29 or k141_1_97
   MetaNetX MNXR102563

65. Phosphatidylglycerol synthase (n-C18:0), EC 2.7.8.5
   CDP-1,2-dioctadecanoylglycerol + Glycerol 3-phosphate → CMP + H+ + Phosphatidylglycerophosphate (dioctadecanoyl, n-C18:0)  (cytosol)
   Genes: k141_1017_89 or k141_1696_115
   MetaNetX MNXR102595

66. Phosphatidylglycerol phosphate phosphatase (n-C18:0), EC 3.1.3.27
   H2O + Phosphatidylglycerophosphate (dioctadecanoyl, n-C18:0) → Phosphatidylglycerol (dioctadecanoyl, n-C18:0) + Phosphate  (cytosol)
   Genes: k141_1579_28 or k141_1770_29
   MetaNetX MNXR102566

67. Phosphatidylglycerol synthase (n-C18:1), EC 2.7.8.5
   CDP-1,2-dioctadec-11-enoylglycerol + Glycerol 3-phosphate → CMP + H+ + Phosphatidylglycerophosphate (dioctadec-11-enoyl, n-C18:1)  (cytosol)
   Genes: k141_1017_89 or k141_1696_115
   MetaNetX MNXR102596

68. Phosphatidylglycerol phosphate phosphatase (n-C18:1), EC 3.1.3.27
   H2O + Phosphatidylglycerophosphate (dioctadec-11-enoyl, n-C18:1) → Phosphatidylglycerol (dioctadec-11-enoyl, n-C18:1) + Phosphate  (cytosol)
   Genes: k141_1579_28 or k141_1770_29
   MetaNetX MNXR102567

69. Glycerophosphodiester phosphodiesterase (Glycerophosphocholine), EC 3.1.4.2, 3.1.4.46
   Sn-Glycero-3-phosphocholine + H2O → Choline + Glycerol 3-phosphate + H+  (periplasm)
   Genes: k141_248_53
   Rhea 16061, 16062; KEGG R01030; MetaNetX MNXR100410

70. Glycerophosphodiester phosphodiesterase (Glycerophosphoserine), EC 3.1.4.46
   Glycerophosphoserine + H2O → Glycerol 3-phosphate + H+ + L-Serine  (cytosol)
   Genes: k141_1606_36 or k141_245_88 or k141_248_53 or k141_300_75
   Rhea 29875, 29876; MetaNetX MNXR100412

71. Glycerophosphodiester phosphodiesterase (Glycerophosphoserine), EC 3.1.4.46
   Glycerophosphoserine + H2O → Glycerol 3-phosphate + H+ + L-Serine  (periplasm)
   Genes: k141_248_53
   Rhea 29875, 29876; MetaNetX MNXR100412

72. Glycerophosphodiester phosphodiesterase (Glycerophosphoinositol), EC 3.1.4.44
   Sn-Glycero-3-phospho-1-inositol + H2O → Glycerol 3-phosphate + H+ + Myo-Inositol  (cytosol)
   Genes: k141_1606_36 or k141_245_88 or k141_248_53 or k141_300_75
   Rhea 16501, 16502; KEGG R01193; MetaNetX MNXR100414

73. Glycerophosphodiester phosphodiesterase (Glycerophosphoinositol), EC 3.1.4.44
   Sn-Glycero-3-phospho-1-inositol + H2O → Glycerol 3-phosphate + H+ + Myo-Inositol  (periplasm)
   Genes: k141_248_53
   Rhea 16501, 16502; KEGG R01193; MetaNetX MNXR100414

74. Lysophospholipase L2 (2-acylglycerophosphotidate, n-C12:0), EC 3.1.1.5
   2-dodecanoyl-sn-glycerol 3-phosphate + H2O → Dodecanoate (n-C12:0) + Glycerol 3-phosphate + 2 H+  (cytosol)
   Genes: k141_473_60
   MetaNetX MNXR101162

75. Lysophospholipase L2 (2-acylglycerophosphotidate, n-C14:1), EC 3.1.1.5
   2-tetradec-7-enoyl-sn-glycerol 3-phosphate + H2O → Glycerol 3-phosphate + 2 H+ + Tetradecenoate (n-C14:1)  (cytosol)
   Genes: k141_473_60
   MetaNetX MNXR101164

76. Lysophospholipase L2 (2-acylglycerophosphotidate, n-C16:1)
   2-hexadec-9-enoyl-sn-glycerol 3-phosphate + H2O → Glycerol 3-phosphate + 2 H+ + Hexadecenoate (n-C16:1)  (cytosol)
   Genes: k141_473_60
   MetaNetX MNXR101166

77. Lysophospholipase L2 (2-acylglycerophosphoethanolamine, n-C12:0)
   2-Acyl-sn-glycero-3-phosphoethanolamine (n-C12:0) + H2O → Dodecanoate (n-C12:0) + Sn-Glycero-3-phosphoethanolamine + H+  (cytosol)
   Genes: k141_473_60
   MetaNetX MNXR101183

78. Glycerophosphodiester phosphodiesterase (Glycerophosphoethanolamine), EC 3.1.4.2, 3.1.4.46
   Sn-Glycero-3-phosphoethanolamine + H2O → Ethanolamine + Glycerol 3-phosphate + H+  (cytosol)
   Genes: k141_1606_36 or k141_245_88 or k141_248_53 or k141_300_75
   Rhea 29319, 29320; KEGG R01470; MetaNetX MNXR100411

79. Lysophospholipase L2 (2-acylglycerophosphoethanolamine, n-C14:1)
   2-Acyl-sn-glycero-3-phosphoethanolamine (n-C14:1) + H2O → Sn-Glycero-3-phosphoethanolamine + H+ + Tetradecenoate (n-C14:1)  (cytosol)
   Genes: k141_473_60
   MetaNetX MNXR101185

80. Lysophospholipase L2 (2-acylglycerophosphoethanolamine, n-C16:1)
   2-Acyl-sn-glycero-3-phosphoethanolamine (n-C16:1) + H2O → Sn-Glycero-3-phosphoethanolamine + H+ + Hexadecenoate (n-C16:1)  (cytosol)
   Genes: k141_473_60
   MetaNetX MNXR101187

81. Lysophospholipase L2 (2-acylglycerophosphoglycerol, n-C12:0)
   2-Acyl-sn-glycero-3-phosphoglycerol (n-C12:0) + H2O → Dodecanoate (n-C12:0) + Glycerophosphoglycerol + H+  (cytosol)
   Genes: k141_473_60
   MetaNetX MNXR101190

Subsystem: Glycerophospholipid metabolism